One subsystem of filtered-Reactions.tbl (DriesClose/Validation-PaRMMoSaHN), a genome-scale metabolic model of an organism or community that the file does not name: 15 reactions and 8 genes.

- H2O + CELB → 2 beta-D-Glucose in the cytosol. cellobiose glucohydrolase (EC 3.2.1.21), encoded by MAHDIM_01490 or MAHDIM_02715 or MAHDIM_03345 or MAHDIM_04840 or MAHDIM_07670 or MAHDIM_07930 or MAHDIM_08090 or MAHDIM_09415.
- H2O + CELB → 2 D-Glucose in the cytosol. cellobiose glucohydrolase (EC 3.2.1.21), encoded by MAHDIM_01490 or MAHDIM_02715 or MAHDIM_03345 or MAHDIM_04840 or MAHDIM_07670 or MAHDIM_07930 or MAHDIM_08090 or MAHDIM_09415.
- H2O + alpha-Methyl-D-glucoside ⇌ D-Glucose + Methanol in the cytosol. beta-glucosidase (methyl-alpha-D-glucoside) (EC 3.2.1.21), encoded by MAHDIM_01490 or MAHDIM_02715 or MAHDIM_03345 or MAHDIM_04840 or MAHDIM_07670 or MAHDIM_07930 or MAHDIM_08090 or MAHDIM_09415.
- H2O + beta-Methylglucoside ⇌ D-Glucose + Methanol in the cytosol. beta-glucosidase (EC 3.2.1.21), encoded by MAHDIM_01490 or MAHDIM_02715 or MAHDIM_03345 or MAHDIM_04840 or MAHDIM_07670 or MAHDIM_07930 or MAHDIM_08090 or MAHDIM_09415.
- H2O + beta-D-Glucosyl-2-coumarinate → D-Glucose + 2-Coumarinate in the cytosol. beta-D-Glucosyl-2-coumarinate glucohydrolase (EC 3.2.1.21), encoded by MAHDIM_01490 or MAHDIM_02715 or MAHDIM_03345 or MAHDIM_04840 or MAHDIM_07670 or MAHDIM_07930 or MAHDIM_08090 or MAHDIM_09415.
- H2O + D-Glucoside → D-Glucose + ROH in the cytosol. D-Glucoside glucohydrolase (EC 3.2.1.21), encoded by MAHDIM_01490 or MAHDIM_02715 or MAHDIM_03345 or MAHDIM_04840 or MAHDIM_07670 or MAHDIM_07930 or MAHDIM_08090 or MAHDIM_09415.
- H2O + Cyanoglycoside → D-Glucose + Cyanohydrin in the cytosol. Cyanoglycoside glucohydrolase (EC 3.2.1.21), encoded by MAHDIM_01490 or MAHDIM_02715 or MAHDIM_03345 or MAHDIM_04840 or MAHDIM_07670 or MAHDIM_07930 or MAHDIM_08090 or MAHDIM_09415.
- H2O + beta-Cellobiose → 2 beta-D-Glucose in the cytosol. cellobiose glucohydrolase (EC 3.2.1.21), encoded by MAHDIM_01490 or MAHDIM_02715 or MAHDIM_03345 or MAHDIM_04840 or MAHDIM_07670 or MAHDIM_07930 or MAHDIM_08090 or MAHDIM_09415.
- H2O + alpha-Cellobiose → 2 ALPHA-D-GLUCOSE in the cytosol. cellobiose glucohydrolase (EC 3.2.1.21), encoded by MAHDIM_01490 or MAHDIM_02715 or MAHDIM_03345 or MAHDIM_04840 or MAHDIM_07670 or MAHDIM_07930 or MAHDIM_08090 or MAHDIM_09415.
- H2O + Cyanoglycoside → beta-D-Glucose + Cyanohydrin in the cytosol. Cyanoglycoside glucohydrolase (EC 3.2.1.21), encoded by MAHDIM_01490 or MAHDIM_02715 or MAHDIM_03345 or MAHDIM_04840 or MAHDIM_07670 or MAHDIM_07930 or MAHDIM_08090 or MAHDIM_09415.
- H2O + Cyanoglycoside → Cyanohydrin + ALPHA-D-GLUCOSE in the cytosol. Cyanoglycoside glucohydrolase (EC 3.2.1.21), encoded by MAHDIM_01490 or MAHDIM_02715 or MAHDIM_03345 or MAHDIM_04840 or MAHDIM_07670 or MAHDIM_07930 or MAHDIM_08090 or MAHDIM_09415.
- H2O + beta-D-Glucosyl-2-coumarinate → beta-D-Glucose + 2-Coumarinate in the cytosol. beta-D-Glucosyl-2-coumarinate glucohydrolase (EC 3.2.1.21), encoded by MAHDIM_01490 or MAHDIM_02715 or MAHDIM_03345 or MAHDIM_04840 or MAHDIM_07670 or MAHDIM_07930 or MAHDIM_08090 or MAHDIM_09415.
- H2O + beta-D-Glucosyl-2-coumarinate → 2-Coumarinate + ALPHA-D-GLUCOSE in the cytosol. beta-D-Glucosyl-2-coumarinate glucohydrolase (EC 3.2.1.21), encoded by MAHDIM_01490 or MAHDIM_02715 or MAHDIM_03345 or MAHDIM_04840 or MAHDIM_07670 or MAHDIM_07930 or MAHDIM_08090 or MAHDIM_09415.
- H2O + Cellulose → beta-D-Glucose in the cytosol. 1,4-beta-D-Glucan glucohydrolase (EC 3.2.1.21), encoded by MAHDIM_01490 or MAHDIM_02715 or MAHDIM_03345 or MAHDIM_04840 or MAHDIM_07670 or MAHDIM_07930 or MAHDIM_08090 or MAHDIM_09415.
- 499 H2O + Cellulose-e0 → 500 D-Glucose in the extracellular space. Extracellular cellulose degradation (EC 3.2.1.21), encoded by MAHDIM_01490 or MAHDIM_02715 or MAHDIM_03345 or MAHDIM_04840 or MAHDIM_07670 or MAHDIM_07930 or MAHDIM_08090 or MAHDIM_09415.

Subsystem: coumarin biosynthesis (via 2-coumarate)